One subsystem of Roseibacterium-elongatum (paromita98/RECONSTRUCTION-OF-GENOME-SCALE-METABOLIC-MODEL), a genome-scale metabolic model of Roseicyclus elongatus: 5 reactions and 2 genes.

1. Cytosine aminohydrolase, EC 3.5.4.1
   H2O + H+ + Cytosine -> NH3 + Uracil  (cytosol)
   Genes: NZ_CP004372_1_2244049_2242805
   KEGG R00974; MetaNetX MNXR96927

2. Uridine ribohydrolase, EC 3.2.2.3
   H2O + Uridine <-> Uracil + D-Ribose  (cytosol)
   Genes: NZ_CP004372_1_3087708_3086776
   KEGG R01080; MetaNetX MNXR105161

3. Uridine ribohydrolase, EC 3.2.2.3
   H2O + Uridine <-> Uracil + beta-D-Ribofuranose  (cytosol)
   Genes: NZ_CP004372_1_3087708_3086776

4. 5-Methylcytosine aminohydrolase, EC 3.5.4.1
   H2O + H+ + 5-Methylcytosine -> NH3 + Thymine  (cytosol)
   Genes: NZ_CP004372_1_2244049_2242805
   KEGG R01411; MetaNetX MNXR101425

5. Creatinine iminohydrolase, EC 3.5.4.21
   H2O + H+ + Creatinine -> NH3 + N-Methylhydantoin  (cytosol)
   Genes: NZ_CP004372_1_2244049_2242805
   KEGG R02922; MetaNetX MNXR107828

Genes: NZ_CP004372_1_2244049_2242805, NZ_CP004372_1_3087708_3086776

Subsystem: pyrimidine ribonucleosides salvage III